P3_B4 (Mvgnu/glyclact): Transport, Inner Membrane (part 2 of 2)
Organism: an organism or community that the file does not name
238 reactions and 103 genes.
The model file names no subsystems; reactions are grouped by the subsystem or pathway that their identifiers have in BiGG, VMH, KEGG or MetaCyc, so a group may be only a fragment of its pathway.

reaction | equation | compartment | EC | gene rule | PMID
MN2tipp: Manganese transport in via permease (no H+) | Manganese [cytosol] → Manganese [periplasm] | several | - | IMMFLOJA_05893 | -
MSO3abcpp: Methanesulfonate transport via ABC system (periplasm) | ATP [cytosol] + H2O [cytosol] + Methanesulfonate [periplasm] → ADP [cytosol] + H+ [cytosol] + Methanesulfonate [cytosol] + Phosphate [cytosol] | several | - | IMMFLOJA_04297 | -
N2trpp: Nitrogen exchange, diffusion (periplasm) | Nitrogen [periplasm] ⇌ Nitrogen [cytosol] | several | - | - | -
NI2t4pp: Nickel transport out via antiport (periplasm) | H+ [periplasm] + Potassium [periplasm] + Nickel [cytosol] → H+ [cytosol] + Potassium [cytosol] + Nickel [periplasm] | several | - | IMMFLOJA_01894 or IMMFLOJA_02952 or (IMMFLOJA_01743 and IMMFLOJA_01894) or (IMMFLOJA_01743 and IMMFLOJA_02952) | -
NO3abcpp: Nitrate transport via ABC system (periplasm) | ATP [cytosol] + H2O [cytosol] + Nitrate [periplasm] → ADP [cytosol] + H+ [cytosol] + Nitrate [cytosol] + Phosphate [cytosol] | several | 3.6.3.26 | IMMFLOJA_04297 | -
OROTt2_2pp: Orotate transport via proton symport (2 H) (periplasm) | 2 H+ [periplasm] + Orotate [periplasm] → 2 H+ [cytosol] + Orotate [cytosol] | several | - | IMMFLOJA_03707 | -
PA120abcpp: Phosphatidate transport via ABC system (n-C12:0, periplasm) | ATP [cytosol] + H2O [cytosol] + 1,2-didodecanoyl-sn-glycerol 3-phosphate [cytosol] → ADP [cytosol] + H+ [cytosol] + 1,2-didodecanoyl-sn-glycerol 3-phosphate [periplasm] + Phosphate [cytosol] | several | - | IMMFLOJA_03446 or IMMFLOJA_03748 or IMMFLOJA_03786 | -
PA140abcpp: Phosphatidate transport via ABC system (n-C14:0, periplasm) | ATP [cytosol] + H2O [cytosol] + 1,2-ditetradecanoyl-sn-glycerol 3-phosphate [cytosol] → ADP [cytosol] + H+ [cytosol] + 1,2-ditetradecanoyl-sn-glycerol 3-phosphate [periplasm] + Phosphate [cytosol] | several | - | IMMFLOJA_03446 or IMMFLOJA_03748 or IMMFLOJA_03786 | -
PA141abcpp: Phosphatidate transport via ABC system (n-C14:1, periplasm) | ATP [cytosol] + H2O [cytosol] + 1,2-ditetradec-7-enoyl-sn-glycerol 3-phosphate [cytosol] → ADP [cytosol] + H+ [cytosol] + 1,2-ditetradec-7-enoyl-sn-glycerol 3-phosphate [periplasm] + Phosphate [cytosol] | several | - | IMMFLOJA_03446 or IMMFLOJA_03748 or IMMFLOJA_03786 | -
PA160abcpp: Phosphatidate transport via ABC system (n-C16:0, periplasm) | ATP [cytosol] + H2O [cytosol] + 1,2-dihexadecanoyl-sn-glycerol 3-phosphate [cytosol] → ADP [cytosol] + H+ [cytosol] + 1,2-dihexadecanoyl-sn-glycerol 3-phosphate [periplasm] + Phosphate [cytosol] | several | - | IMMFLOJA_03446 or IMMFLOJA_03748 or IMMFLOJA_03786 | -
PA161abcpp: Phosphatidate transport via ABC system (n-C16:1, periplasm) | ATP [cytosol] + H2O [cytosol] + 1,2-dihexadec-9-enoyl-sn-glycerol 3-phosphate [cytosol] → ADP [cytosol] + H+ [cytosol] + 1,2-dihexadec-9-enoyl-sn-glycerol 3-phosphate [periplasm] + Phosphate [cytosol] | several | - | IMMFLOJA_03446 or IMMFLOJA_03748 or IMMFLOJA_03786 | -
PA180abcpp: Phosphatidate transport via ABC system (n-C18:0, periplasm) | ATP [cytosol] + H2O [cytosol] + 1,2-dioctadecanoyl-sn-glycerol 3-phosphate [cytosol] → ADP [cytosol] + H+ [cytosol] + 1,2-dioctadecanoyl-sn-glycerol 3-phosphate [periplasm] + Phosphate [cytosol] | several | - | IMMFLOJA_03446 or IMMFLOJA_03748 or IMMFLOJA_03786 | -
PA181abcpp: Phosphatidate transport via ABC system (n-C18:1, periplasm) | ATP [cytosol] + H2O [cytosol] + 1,2-dioctadec-11-enoyl-sn-glycerol 3-phosphate [cytosol] → ADP [cytosol] + H+ [cytosol] + 1,2-dioctadec-11-enoyl-sn-glycerol 3-phosphate [periplasm] + Phosphate [cytosol] | several | - | IMMFLOJA_03446 or IMMFLOJA_03748 or IMMFLOJA_03786 | -
PE120abcpp: Phosphatidylethanolamine transport via ABC system (n-C12:0, periplasm) | ATP [cytosol] + H2O [cytosol] + Phosphatidylethanolamine (didodecanoyl, n-C12:0) [cytosol] → ADP [cytosol] + H+ [cytosol] + Phosphatidylethanolamine (didodecanoyl, n-C12:0) [periplasm] + Phosphate [cytosol] | several | - | IMMFLOJA_03446 or IMMFLOJA_03748 or IMMFLOJA_03786 | -
PE140abcpp: Phosphatidylethanolamine transport via ABC system (n-C14:0, periplasm) | ATP [cytosol] + H2O [cytosol] + Phosphatidylethanolamine (ditetradecanoyl, n-C14:0) [cytosol] → ADP [cytosol] + H+ [cytosol] + Phosphatidylethanolamine (ditetradecanoyl, n-C14:0) [periplasm] + Phosphate [cytosol] | several | - | IMMFLOJA_03446 or IMMFLOJA_03748 or IMMFLOJA_03786 | -
PE141abcpp: Phosphatidylethanolamine transport via ABC system (n-C14:1, periplasm) | ATP [cytosol] + H2O [cytosol] + Phosphatidylethanolamine (ditetradec-7-enoyl, n-C14:1) [cytosol] → ADP [cytosol] + H+ [cytosol] + Phosphatidylethanolamine (ditetradec-7-enoyl, n-C14:1) [periplasm] + Phosphate [cytosol] | several | - | IMMFLOJA_03446 or IMMFLOJA_03748 or IMMFLOJA_03786 | -
PE160abcpp: Phosphatidylethanolamine transport via ABC system (n-C16:0, periplasm) | ATP [cytosol] + H2O [cytosol] + Phosphatidylethanolamine (dihexadecanoyl, n-C16:0) [cytosol] → ADP [cytosol] + H+ [cytosol] + Phosphatidylethanolamine (dihexadecanoyl, n-C16:0) [periplasm] + Phosphate [cytosol] | several | - | IMMFLOJA_03446 or IMMFLOJA_03748 or IMMFLOJA_03786 | -
PE161abcpp: Phosphatidylethanolamine transport via ABC system (n-C16:1, periplasm) | ATP [cytosol] + H2O [cytosol] + Phosphatidylethanolamine (dihexadec-9enoyl, n-C16:1) [cytosol] → ADP [cytosol] + H+ [cytosol] + Phosphatidylethanolamine (dihexadec-9enoyl, n-C16:1) [periplasm] + Phosphate [cytosol] | several | - | IMMFLOJA_03446 or IMMFLOJA_03748 or IMMFLOJA_03786 | -
PE180abcpp: Phosphatidylethanolamine transport via ABC system (n-C18:0, periplasm) | ATP [cytosol] + H2O [cytosol] + Phosphatidylethanolamine (dioctadecanoyl, n-C18:0) [cytosol] → ADP [cytosol] + H+ [cytosol] + Phosphatidylethanolamine (dioctadecanoyl, n-C18:0) [periplasm] + Phosphate [cytosol] | several | - | IMMFLOJA_03446 or IMMFLOJA_03748 or IMMFLOJA_03786 | -
PE181abcpp: Phosphatidylethanolamine transport via ABC system (n-C18:1, periplasm) | ATP [cytosol] + H2O [cytosol] + Phosphatidylethanolamine (dioctadec-11-enoyl, n-C18:1) [cytosol] → ADP [cytosol] + H+ [cytosol] + Phosphatidylethanolamine (dioctadec-11-enoyl, n-C18:1) [periplasm] + Phosphate [cytosol] | several | - | IMMFLOJA_03446 or IMMFLOJA_03748 or IMMFLOJA_03786 | -
PEPt6pp: Phosphoenolpyruvate phosphate antiporter periplasm | Phosphoenolpyruvate [periplasm] + Phosphate [cytosol] → Phosphoenolpyruvate [cytosol] + Phosphate [periplasm] | several | - | IMMFLOJA_03665 | -
ACGAptspp: N-Acetyl-D-glucosamine transport via PEP:Pyr PTS  (periplasm) | N-Acetyl-D-glucosamine [periplasm] + Phosphoenolpyruvate [cytosol] → N-Acetyl-D-glucosamine 6-phosphate [cytosol] + Pyruvate [cytosol] | several | - | IMMFLOJA_03883 | -
CELBpts: Cellobiose transport via PEPPyr PTS | Cellobiose [extracellular space] + Phosphoenolpyruvate [cytosol] → 6-Phospho-beta-D-glucosyl-(1,4)-D-glucose [cytosol] + Pyruvate [cytosol] | several | - | IMMFLOJA_03713 or IMMFLOJA_03774 or (IMMFLOJA_01377 and IMMFLOJA_01378) or (IMMFLOJA_01377 and IMMFLOJA_01378 and IMMFLOJA_03709) or (IMMFLOJA_01377 and IMMFLOJA_01378 and IMMFLOJA_03708 and IMMFLOJA_03709 and IMMFLOJA_03710) | -
GLCptspp: D-glucose transport via PEP:Pyr PTS (periplasm) | D-Glucose [periplasm] + Phosphoenolpyruvate [cytosol] → D-Glucose 6-phosphate [cytosol] + Pyruvate [cytosol] | several | - | IMMFLOJA_03883 | -
PG120abcpp: Phosphatidylglycerol transport via ABC system (n-C12:0, periplasm) | ATP [cytosol] + H2O [cytosol] + Phosphatidylglycerol (didodecanoyl, n-C12:0) [cytosol] → ADP [cytosol] + H+ [cytosol] + Phosphatidylglycerol (didodecanoyl, n-C12:0) [periplasm] + Phosphate [cytosol] | several | - | IMMFLOJA_03446 or IMMFLOJA_03748 or IMMFLOJA_03786 | -
PG140abcpp: Phosphatidylglycerol transport via ABC system (n-C14:0, periplasm) | ATP [cytosol] + H2O [cytosol] + Phosphatidylglycerol (ditetradecanoyl, n-C14:0) [cytosol] → ADP [cytosol] + H+ [cytosol] + Phosphatidylglycerol (ditetradecanoyl, n-C14:0) [periplasm] + Phosphate [cytosol] | several | - | IMMFLOJA_03446 or IMMFLOJA_03748 or IMMFLOJA_03786 | -
PG141abcpp: Phosphatidylglycerol transport via ABC system (n-C14:1, periplasm) | ATP [cytosol] + H2O [cytosol] + Phosphatidylglycerol (ditetradec-7-enoyl, n-C14:1) [cytosol] → ADP [cytosol] + H+ [cytosol] + Phosphatidylglycerol (ditetradec-7-enoyl, n-C14:1) [periplasm] + Phosphate [cytosol] | several | - | IMMFLOJA_03446 or IMMFLOJA_03748 or IMMFLOJA_03786 | -
PG160abcpp: Phosphatidylglycerol transport via ABC system (n-C16:0, periplasm) | ATP [cytosol] + H2O [cytosol] + Phosphatidylglycerol (dihexadecanoyl, n-C16:0) [cytosol] → ADP [cytosol] + H+ [cytosol] + Phosphatidylglycerol (dihexadecanoyl, n-C16:0) [periplasm] + Phosphate [cytosol] | several | - | IMMFLOJA_03446 or IMMFLOJA_03748 or IMMFLOJA_03786 | -
PG161abcpp: Phosphatidylglycerol transport via ABC system (n-C16:1, periplasm) | ATP [cytosol] + H2O [cytosol] + Phosphatidylglycerol (dihexadec-9-enoyl, n-C16:1) [cytosol] → ADP [cytosol] + H+ [cytosol] + Phosphatidylglycerol (dihexadec-9-enoyl, n-C16:1) [periplasm] + Phosphate [cytosol] | several | - | IMMFLOJA_03446 or IMMFLOJA_03748 or IMMFLOJA_03786 | -
PG180abcpp: Phosphatidylglycerol transport via ABC system (n-C18:0, periplasm) | ATP [cytosol] + H2O [cytosol] + Phosphatidylglycerol (dioctadecanoyl, n-C18:0) [cytosol] → ADP [cytosol] + H+ [cytosol] + Phosphatidylglycerol (dioctadecanoyl, n-C18:0) [periplasm] + Phosphate [cytosol] | several | - | IMMFLOJA_03446 or IMMFLOJA_03748 or IMMFLOJA_03786 | -
PG181abcpp: Phosphatidylglycerol transport via ABC system (n-C18:1, periplasm) | ATP [cytosol] + H2O [cytosol] + Phosphatidylglycerol (dioctadec-11-enoyl, n-C18:1) [cytosol] → ADP [cytosol] + H+ [cytosol] + Phosphatidylglycerol (dioctadec-11-enoyl, n-C18:1) [periplasm] + Phosphate [cytosol] | several | - | IMMFLOJA_03446 or IMMFLOJA_03748 or IMMFLOJA_03786 | -
PGP120abcpp: Phosphatidylglycerophosphate transport via ABC system (n-C12:0, periplasm) | ATP [cytosol] + H2O [cytosol] + Phosphatidylglycerophosphate (didodecanoyl, n-C12:0) [cytosol] → ADP [cytosol] + H+ [cytosol] + Phosphatidylglycerophosphate (didodecanoyl, n-C12:0) [periplasm] + Phosphate [cytosol] | several | - | IMMFLOJA_03446 or IMMFLOJA_03748 or IMMFLOJA_03786 | -
PGP140abcpp: Phosphatidylglycerophosphate transport via ABC system (n-C14:0, periplasm) | ATP [cytosol] + H2O [cytosol] + Phosphatidylglycerophosphate (ditetradecanoyl, n-C14:0) [cytosol] → ADP [cytosol] + H+ [cytosol] + Phosphatidylglycerophosphate (ditetradecanoyl, n-C14:0) [periplasm] + Phosphate [cytosol] | several | - | IMMFLOJA_03446 or IMMFLOJA_03748 or IMMFLOJA_03786 | -
PGP141abcpp: Phosphatidylglycerophosphate transport via ABC system (n-C14:1, periplasm) | ATP [cytosol] + H2O [cytosol] + Phosphatidylglycerophosphate (ditetradec-7-enoyl, n-C14:1) [cytosol] → ADP [cytosol] + H+ [cytosol] + Phosphatidylglycerophosphate (ditetradec-7-enoyl, n-C14:1) [periplasm] + Phosphate [cytosol] | several | - | IMMFLOJA_03446 or IMMFLOJA_03748 or IMMFLOJA_03786 | -
PGP160abcpp: Phosphatidylglycerophosphate transport via ABC system (n-C16:0, periplasm) | ATP [cytosol] + H2O [cytosol] + Phosphatidylglycerophosphate (dihexadecanoyl, n-C16:0) [cytosol] → ADP [cytosol] + H+ [cytosol] + Phosphatidylglycerophosphate (dihexadecanoyl, n-C16:0) [periplasm] + Phosphate [cytosol] | several | - | IMMFLOJA_03446 or IMMFLOJA_03748 or IMMFLOJA_03786 | -
PGP161abcpp: Phosphatidylglycerophosphate transport via ABC system (n-C16:1, periplasm) | ATP [cytosol] + H2O [cytosol] + Phosphatidylglycerophosphate (dihexadec-9-enoyl, n-C16:1) [cytosol] → ADP [cytosol] + H+ [cytosol] + Phosphatidylglycerophosphate (dihexadec-9-enoyl, n-C16:1) [periplasm] + Phosphate [cytosol] | several | - | IMMFLOJA_03446 or IMMFLOJA_03748 or IMMFLOJA_03786 | -
PGP180abcpp: Phosphatidylglycerophosphate transport via ABC system (n-C18:0, periplasm) | ATP [cytosol] + H2O [cytosol] + Phosphatidylglycerophosphate (dioctadecanoyl, n-C18:0) [cytosol] → ADP [cytosol] + H+ [cytosol] + Phosphatidylglycerophosphate (dioctadecanoyl, n-C18:0) [periplasm] + Phosphate [cytosol] | several | - | IMMFLOJA_03446 or IMMFLOJA_03748 or IMMFLOJA_03786 | -
PGP181abcpp: Phosphatidylglycerophosphate transport via ABC system (n-C18:1, periplasm) | ATP [cytosol] + H2O [cytosol] + Phosphatidylglycerophosphate (dioctadec-11-enoyl, n-C18:1) [cytosol] → ADP [cytosol] + H+ [cytosol] + Phosphatidylglycerophosphate (dioctadec-11-enoyl, n-C18:1) [periplasm] + Phosphate [cytosol] | several | - | IMMFLOJA_03446 or IMMFLOJA_03748 or IMMFLOJA_03786 | -
PHEt2rpp: L-phenylalanine reversible transport via proton symport (periplasm) | H+ [periplasm] + L-Phenylalanine [periplasm] → H+ [cytosol] + L-Phenylalanine [cytosol] | several | - | IMMFLOJA_00762 | -
PNTOt4pp: Pantothenate sodium symporter (periplasm) | Sodium [periplasm] + (R)-Pantothenate [periplasm] → Sodium [cytosol] + (R)-Pantothenate [cytosol] | several | - | IMMFLOJA_01197 | -
PPALtpp: Propanal transport via channel (periplasm) | Propanal [cytosol] ⇌ Propanal [periplasm] | several | - | - | -
PPAt2pp: H+/Propionate symporter (periplasm) | H+ [periplasm] + Propionate (n-C3:0) [periplasm] → H+ [cytosol] + Propionate (n-C3:0) [cytosol] | several | - | - | -
PROGLYabcpp: L-Prolinylglycine (Pro-Gly) transport via ABC system (periplasm) | ATP [cytosol] + H2O [cytosol] + L-Prolinylglycine [periplasm] → ADP [cytosol] + H+ [cytosol] + Phosphate [cytosol] + L-Prolinylglycine [cytosol] | several | - | IMMFLOJA_05532 or (IMMFLOJA_02210 and IMMFLOJA_05671) or (IMMFLOJA_05035 and IMMFLOJA_05671) or (IMMFLOJA_05671 and IMMFLOJA_05672) or (IMMFLOJA_02210 and IMMFLOJA_05035 and IMMFLOJA_05671) | -
PROabcpp: L-proline transport via ABC system (periplasm) | ATP [cytosol] + H2O [cytosol] + L-Proline [periplasm] → ADP [cytosol] + H+ [cytosol] + Phosphate [cytosol] + L-Proline [cytosol] | several | - | IMMFLOJA_01859 or IMMFLOJA_02657 | -
PROt2rpp: L-proline reversible transport via proton symport (periplasm) | H+ [periplasm] + L-Proline [periplasm] → H+ [cytosol] + L-Proline [cytosol] | several | - | IMMFLOJA_00762 or IMMFLOJA_02926 | -
PTRCabcpp: Putrescine transport via ABC system (periplasm) | ATP [cytosol] + H2O [cytosol] + Putrescine [periplasm] → ADP [cytosol] + H+ [cytosol] + Phosphate [cytosol] + Putrescine [cytosol] | several | 3.6.3.31 | IMMFLOJA_00072 or IMMFLOJA_02649 or (IMMFLOJA_00070 and IMMFLOJA_00072) or (IMMFLOJA_00072 and IMMFLOJA_02649) | -
PYRt2rpp: Pyruvate reversible transport via proton symport (periplasm) | H+ [periplasm] + Pyruvate [periplasm] → H+ [cytosol] + Pyruvate [cytosol] | several | - | - | -
RIBabcpp: D-ribose transport via ABC system (periplasm) | ATP [cytosol] + H2O [cytosol] + D-Ribose [periplasm] → ADP [cytosol] + H+ [cytosol] + Phosphate [cytosol] + D-Ribose [cytosol] | several | 3.6.3.17 | IMMFLOJA_05598 or (IMMFLOJA_02894 and IMMFLOJA_04752) or (IMMFLOJA_02894 and IMMFLOJA_05599) | -
SALCHS4abcpp: Salmochelin S4 transport via ABC system periplasm | ATP [cytosol] + H2O [cytosol] + Salmochelin-S4 [cytosol] → ADP [cytosol] + H+ [cytosol] + Phosphate [cytosol] + Salmochelin-S4 [periplasm] | several | - | IMMFLOJA_01260 | -
SALCHSXtpp: Salmochelin SX facilitated transport periplasm | Salmochelin-SX [periplasm] ⇌ Salmochelin-SX [cytosol] | several | - | - | -
SO3abcpp: Sulfite transport via ABC system (periplasm) | ATP [cytosol] + H2O [cytosol] + Sulfite [periplasm] → ADP [cytosol] + H+ [cytosol] + Phosphate [cytosol] + Sulfite [cytosol] | several | - | IMMFLOJA_00482 | -
SULFACabcpp: Sulfoacetate transport via ABC system (periplasm) | ATP [cytosol] + H2O [cytosol] + Sulfoacetate [periplasm] → ADP [cytosol] + H+ [cytosol] + Phosphate [cytosol] + Sulfoacetate [cytosol] | several | - | IMMFLOJA_04297 | -
TAURabcpp: Taurine transport via ABC system (periplasm) | ATP [cytosol] + H2O [cytosol] + Taurine [periplasm] → ADP [cytosol] + H+ [cytosol] + Phosphate [cytosol] + Taurine [cytosol] | several | 3.6.3.36 | IMMFLOJA_04297 | -
TCYNTtpp: Thiocyanate transport via diffusion  periplasm to periplasm | Thiocyanate [periplasm] ⇌ Thiocyanate [cytosol] | several | - | none (spontaneous) | -
THMDt2pp: Thymidine transport in via proton symport (periplasm) | H+ [periplasm] + Thymidine [periplasm] → H+ [cytosol] + Thymidine [cytosol] | several | - | IMMFLOJA_04776 | -
THMabcpp: Thiamine transport via ABC system (periplasm) | ATP [cytosol] + H2O [cytosol] + Thiamin [periplasm] → ADP [cytosol] + H+ [cytosol] + Phosphate [cytosol] + Thiamin [cytosol] | several | - | IMMFLOJA_03241 | -
THRabcpp: L-threonine transport via ABC system (periplasm) | ATP [cytosol] + H2O [cytosol] + L-Threonine [periplasm] → ADP [cytosol] + H+ [cytosol] + Phosphate [cytosol] + L-Threonine [cytosol] | several | - | IMMFLOJA_00711 | -
TNTtpp: Trinitrotoluene transport via diffusion  periplasm to cytosol  irreversible | 2 4 6 Trinitrotoluene [periplasm] → 2 4 6 Trinitrotoluene [cytosol] | several | - | - | -
TRPt2rpp: L-tryptophan reversible transport via proton symport (periplasm) | H+ [periplasm] + L-Tryptophan [periplasm] → H+ [cytosol] + L-Tryptophan [cytosol] | several | - | IMMFLOJA_00762 | -
TTRCYCt2pp: Tetracycline transport | H+ [periplasm] + Tetracycline [periplasm] → H+ [cytosol] + Tetracycline [cytosol] | several | - | - | -
TYRt2rpp: L-tyrosine reversible transport via proton symport (periplasm) | H+ [periplasm] + L-Tyrosine [periplasm] → H+ [cytosol] + L-Tyrosine [cytosol] | several | - | IMMFLOJA_00762 | -
UREAtpp: Urea transport via facilitate diffusion (periplasm) | Urea [periplasm] ⇌ Urea [cytosol] | several | - | - | -
URIt2pp: Uridine transport in via proton symport (periplasm) | H+ [periplasm] + Uridine [periplasm] → H+ [cytosol] + Uridine [cytosol] | several | - | IMMFLOJA_04776 | -
ZN2t4pp: Zinc transport out via antiport (periplasm) | H+ [periplasm] + Potassium [periplasm] + Zinc [cytosol] → H+ [cytosol] + Potassium [cytosol] + Zinc [periplasm] | several | - | IMMFLOJA_01894 or IMMFLOJA_02952 or (IMMFLOJA_01743 and IMMFLOJA_01894) or (IMMFLOJA_01743 and IMMFLOJA_02952) | -
AI2abcpp: Autoinducer-2 ABC transporter | ATP [cytosol] + H2O [cytosol] + (2R,4S)-2-methyl-2,3,3,4-tetrahydroxytetrahydrofuran [periplasm] → ADP [cytosol] + H+ [cytosol] + (2R,4S)-2-methyl-2,3,3,4-tetrahydroxytetrahydrofuran [cytosol] + Phosphate [cytosol] | several | - | IMMFLOJA_03086 and IMMFLOJA_03087 and IMMFLOJA_03088 and IMMFLOJA_03089 | -
AI2tpp: Quorum signal AI-2 exporter | (2R,4S)-2-methyl-2,3,3,4-tetrahydroxytetrahydrofuran [cytosol] → (2R,4S)-2-methyl-2,3,3,4-tetrahydroxytetrahydrofuran [periplasm] | several | - | IMMFLOJA_03142 | -
ARBabcpp: L-arabinose transport via ABC system (periplasm) | L-Arabinose [periplasm] + ATP [cytosol] + H2O [cytosol] → ADP [cytosol] + L-Arabinose [cytosol] + H+ [cytosol] + Phosphate [cytosol] | several | 3.6.3.17 | IMMFLOJA_05599 | -
ARBt3ipp: L-arabinose transport via proton antiport (periplasm) | L-Arabinose [cytosol] + H+ [periplasm] → L-Arabinose [periplasm] + H+ [cytosol] | several | - | IMMFLOJA_04768 or IMMFLOJA_05271 | -
ASO4rt2rpp: Arsenate reversible transport via symport (periplasm) | Arsenate [periplasm] + H+ [periplasm] → Arsenate [cytosol] + H+ [cytosol] | several | - | - | -
ASO4t4pp: Arsenate transporter via sodium antiport (periplasm) | Arsenate [cytosol] + Sodium [periplasm] → Arsenate [periplasm] + Sodium [cytosol] | several | - | IMMFLOJA_00693 | -
CHLabcpp: Choline transport via ABC system (periplasm) | ATP [cytosol] + Choline [periplasm] + H2O [cytosol] → ADP [cytosol] + Choline [cytosol] + H+ [cytosol] + Phosphate [cytosol] | several | - | IMMFLOJA_02657 or IMMFLOJA_02685 | -
CHLt3pp: Choline transport via proton antiport (periplasm) | Choline [cytosol] + H+ [periplasm] → Choline [periplasm] + H+ [cytosol] | several | - | IMMFLOJA_05416 | -
CHOLt4ipp: Choline  sodium cotransport | Choline [periplasm] + Sodium [periplasm] → Choline [cytosol] + Sodium [cytosol] | several | - | IMMFLOJA_03252 | -
CRO4abcpp: Chromate transport via ABC system (periplasm) | ATP [cytosol] + Chromate [periplasm] + H2O [cytosol] → ADP [cytosol] + Chromate [cytosol] + H+ [cytosol] + Phosphate [cytosol] | several | - | IMMFLOJA_00482 | -
CRO4t3pp: Chromate transport out via proton antiport (cytoplasm to periplasm) | Chromate [cytosol] + H+ [periplasm] → Chromate [periplasm] + H+ [cytosol] | several | - | IMMFLOJA_03718 | -
CYSabc2pp: L-cysteine export via ABC system (cytoplasm to periplasm) | ATP [cytosol] + L-Cysteine [cytosol] + H2O [cytosol] → ADP [cytosol] + L-Cysteine [periplasm] + H+ [cytosol] + Phosphate [cytosol] | several | 3.6.3.21 | IMMFLOJA_06129 | -
CYSabcpp: L-cysteine uptake via ABC system (periplasm) | ATP [cytosol] + L-Cysteine [periplasm] + H2O [cytosol] → ADP [cytosol] + L-Cysteine [cytosol] + H+ [cytosol] + Phosphate [cytosol] | several | 3.6.3.21 | IMMFLOJA_03895 or (IMMFLOJA_03894 and IMMFLOJA_03895 and IMMFLOJA_03896) | -
CYStpp: L-cysteine export via facilitated transport | L-Cysteine [cytosol] → L-Cysteine [periplasm] | several | - | IMMFLOJA_00699 or IMMFLOJA_03008 or IMMFLOJA_03442 or IMMFLOJA_06268 | -
DARBabcpp: D-arabinose transport via ABC system (periplasm) | D Arabinose [periplasm] + ATP [cytosol] + H2O [cytosol] → ADP [cytosol] + D Arabinose [cytosol] + H+ [cytosol] + Phosphate [cytosol] | several | - | - | -
DARBt3ipp: D-arabinose transport via proton antiport (periplasm) | D Arabinose [cytosol] + H+ [periplasm] → D Arabinose [periplasm] + H+ [cytosol] | several | - | IMMFLOJA_04768 | -
FE2Gabcpp: Iron (II) transport via ABC system (GTP) (periplasm) | Fe2+ [periplasm] + GTP [cytosol] + H2O [cytosol] → Fe2+ [cytosol] + GDP [cytosol] + H+ [cytosol] + Phosphate [cytosol] | several | - | IMMFLOJA_00295 or IMMFLOJA_01630 | -
FE2t4pp: Iron(II) transport out via antiport (periplasm) | Fe2+ [cytosol] + H+ [periplasm] + Potassium [periplasm] → Fe2+ [periplasm] + H+ [cytosol] + Potassium [cytosol] | several | - | IMMFLOJA_01894 or IMMFLOJA_02952 or (IMMFLOJA_01743 and IMMFLOJA_01894) or (IMMFLOJA_01743 and IMMFLOJA_02952) | -
GLYBabcpp: Glycine betaine transport via ABC system (periplasm) | ATP [cytosol] + Glycine betaine [periplasm] + H2O [cytosol] → ADP [cytosol] + Glycine betaine [cytosol] + H+ [cytosol] + Phosphate [cytosol] | several | - | IMMFLOJA_02657 or IMMFLOJA_02685 | -
GLYBt3pp: Glycine betaine transport via proton antiport (periplasm) | Glycine betaine [cytosol] + H+ [periplasm] → Glycine betaine [periplasm] + H+ [cytosol] | several | - | IMMFLOJA_05416 | -
GLYBti4pp: Betaine transport  sodium symport | Glycine betaine [periplasm] + Sodium [periplasm] → Glycine betaine [cytosol] + Sodium [cytosol] | several | - | IMMFLOJA_03252 | -
GTHRDabc2pp: Glutathione export via ABC system (cytoplasm to periplasm) | ATP [cytosol] + Reduced glutathione [cytosol] + H2O [cytosol] → ADP [cytosol] + Reduced glutathione [periplasm] + H+ [cytosol] + Phosphate [cytosol] | several | - | IMMFLOJA_01325 or IMMFLOJA_06129 | -
GTHRDabcpp: Reduced glutathione via ABC system (periplasm) | ATP [cytosol] + Reduced glutathione [periplasm] + H2O [cytosol] → ADP [cytosol] + Reduced glutathione [cytosol] + H+ [cytosol] + Phosphate [cytosol] | several | - | (IMMFLOJA_05671 and IMMFLOJA_05672) or (IMMFLOJA_05033 and IMMFLOJA_05671 and IMMFLOJA_05672) | -
ILEabcpp: L-isoleucine transport via ABC system (periplasm) | ATP [cytosol] + H2O [cytosol] + L-Isoleucine [periplasm] → ADP [cytosol] + H+ [cytosol] + L-Isoleucine [cytosol] + Phosphate [cytosol] | several | - | IMMFLOJA_00711 or (IMMFLOJA_00710 and IMMFLOJA_00711) | -
ILEt3pp: L-isoleucine transport out via proton antiport (periplasm) | H+ [periplasm] + L-Isoleucine [cytosol] → H+ [cytosol] + L-Isoleucine [periplasm] | several | - | IMMFLOJA_03941 | -
LEUabcpp: L-leucine transport via ABC system (periplasm) | ATP [cytosol] + H2O [cytosol] + L-Leucine [periplasm] → ADP [cytosol] + H+ [cytosol] + L-Leucine [cytosol] + Phosphate [cytosol] | several | - | IMMFLOJA_00711 or (IMMFLOJA_00710 and IMMFLOJA_00711) | -
LEUt3pp: L-leucine transport out via proton antiport (periplasm) | H+ [periplasm] + L-Leucine [cytosol] → H+ [cytosol] + L-Leucine [periplasm] | several | - | IMMFLOJA_03941 | -
LYSabcpp: L-lysine transport via ABC system (periplasm) | ATP [cytosol] + H2O [cytosol] + L-Lysine [periplasm] → ADP [cytosol] + H+ [cytosol] + L-Lysine [cytosol] + Phosphate [cytosol] | several | 3.6.3.21 | IMMFLOJA_03895 or IMMFLOJA_03896 | -
LYSt3pp: L-lysine transport out via proton antiport (cytoplasm to periplasm) | H+ [periplasm] + L-Lysine [cytosol] → H+ [cytosol] + L-Lysine [periplasm] | several | - | IMMFLOJA_02286 | -
LYSt2pp: L-lysine transport in via proton symport (periplasm) | H+ [periplasm] + L-Lysine [periplasm] → H+ [cytosol] + L-Lysine [cytosol] | several | - | IMMFLOJA_02996 | -
MALt2_2pp: Malate transport via proton symport (2 H) (periplasm) | 2 H+ [periplasm] + L-Malate [periplasm] → 2 H+ [cytosol] + L-Malate [cytosol] | several | - | IMMFLOJA_03707 | -
MALt3pp: L-malate transport out via proton antiport (periplasm) | H+ [periplasm] + L-Malate [cytosol] → H+ [cytosol] + L-Malate [periplasm] | several | - | - | -
MALt2_3pp: Malate transport via proton symport (3 H) (periplasm) | 3 H+ [periplasm] + L-Malate [periplasm] → 3 H+ [cytosol] + L-Malate [cytosol] | several | - | IMMFLOJA_03876 | -
MELIBt2pp: Melibiose transport in via symport (periplasm) | H+ [periplasm] + Melibiose [periplasm] → H+ [cytosol] + Melibiose [cytosol] | several | - | - | -
MELIBt3ipp: Melibiose transport in via antiport (periplasm) | H+ [periplasm] + Melibiose [cytosol] → H+ [cytosol] + Melibiose [periplasm] | several | - | IMMFLOJA_04768 or IMMFLOJA_05271 | -
METabcpp: L-methionine transport via ABC system (periplasm) | ATP [cytosol] + H2O [cytosol] + L-Methionine [periplasm] → ADP [cytosol] + H+ [cytosol] + L-Methionine [cytosol] + Phosphate [cytosol] | several | - | IMMFLOJA_03744 or IMMFLOJA_05400 or (IMMFLOJA_05083 and IMMFLOJA_05084) or (IMMFLOJA_05083 and IMMFLOJA_05400) or (IMMFLOJA_05083 and IMMFLOJA_05085 and IMMFLOJA_05400) | -
METt3pp: L-methionine tranport out via proton antiport (periplasm) | H+ [periplasm] + L-Methionine [cytosol] → H+ [cytosol] + L-Methionine [periplasm] | several | - | IMMFLOJA_03941 | -
SERt2rpp: L-serine reversible transport via proton symport (periplasm) | H+ [periplasm] + L-Serine [periplasm] → H+ [cytosol] + L-Serine [cytosol] | several | - | IMMFLOJA_04644 | -
SERtpp: L-serine export via facilitated transport | L-Serine [cytosol] → L-Serine [periplasm] | several | - | IMMFLOJA_00699 | -
SPMDabcpp: Spermidine transport via ABC system (periplasm) | ATP [cytosol] + H2O [cytosol] + Spermidine [periplasm] → ADP [cytosol] + H+ [cytosol] + Phosphate [cytosol] + Spermidine [cytosol] | several | 3.6.3.31 | IMMFLOJA_00070 and IMMFLOJA_00072 | -
SPMDt3pp: Spermidine transport out via proton antiport (periplasm) | H+ [periplasm] + Spermidine [cytosol] → H+ [cytosol] + Spermidine [periplasm] | several | - | IMMFLOJA_01550 | -
VALabcpp: L-valine transport via ABC system (periplasm) | ATP [cytosol] + H2O [cytosol] + L-Valine [periplasm] → ADP [cytosol] + H+ [cytosol] + Phosphate [cytosol] + L-Valine [cytosol] | several | - | IMMFLOJA_00711 or (IMMFLOJA_00710 and IMMFLOJA_00711) | -
VALt3pp: L-valine transport out via proton antiport (periplasm) | H+ [periplasm] + L-Valine [cytosol] → H+ [cytosol] + L-Valine [periplasm] | several | - | IMMFLOJA_00471 or IMMFLOJA_03941 | -
VALt2rpp: L-valine reversible transport via proton symport (periplasm) | H+ [periplasm] + L-Valine [periplasm] → H+ [cytosol] + L-Valine [cytosol] | several | - | IMMFLOJA_00471 | -